Alanine, aspartate and glutamate metabolism in Levilactobacillus brevis
Subsystem of Lactobacillus brevis strain D7 (Tjmoutinho/Lactobacillus), a genome-scale metabolic model of Levilactobacillus brevis. It holds 11 reactions and 13 genes.
The model file names no subsystems; reactions are grouped by the subsystem or pathway that their identifiers have in BiGG, VMH, KEGG or MetaCyc, so a group may be only a fragment of its pathway.

reaction | equation | compartment | EC | gene rule | PMID
rxn00509_c: Succinate-semialdehyde:NADP+ oxidoreductase | H2O + NADP + 4-Oxobutanoate -> NADPH + Succinate + 2 H+ | cytosol | 1.2.1.16, 1.2.1.79 | 1580_._148_._peg_._275 or 1580_._148_._peg_._380 | -
rxn00345_c: N-Acetyl-L-aspartate amidohydrolase | H2O + N-Acetyl-L-aspartate <-> Acetate + L-Aspartate | cytosol | 3.5.1.15 | 1580_._148_._peg_._294 | -
rxn00416_c: L-aspartate:L-glutamine amido-ligase (AMP-forming) | H2O + ATP + L-Aspartate + L-Glutamine -> PPi + AMP + L-Glutamate + 2 H+ + L-Asparagine | cytosol | 6.3.5.4 | 1580_._148_._peg_._1713 | -
rxn00187_c: L-Glutamate:ammonia ligase (ADP-forming) | ATP + NH3 + L-Glutamate -> ADP + Phosphate + L-Glutamine + H+ | cytosol | 6.3.1.2 | 1580_._148_._peg_._1139 | -
rxn00260_c: L-Aspartate:2-oxoglutarate aminotransferase | 2-Oxoglutarate + L-Aspartate <-> L-Glutamate + Oxaloacetate | cytosol | 2.6.1.1 | 1580_._148_._peg_._1282 or 1580_._148_._peg_._2340 | -
rxn00194_c: L-glutamate 1-carboxy-lyase (4-aminobutanoate-forming) | L-Glutamate + H+ -> CO2 + GABA | cytosol | 4.1.1.15 | 1580_._148_._peg_._105 or 1580_._148_._peg_._2135 | -
rxn00342_c: L-Asparagine amidohydrolase | H2O + L-Asparagine -> NH3 + L-Aspartate | cytosol | 3.5.1.1, 3.5.1.38 | 1580_._148_._peg_._2124 | -
rxn00340_c: L-Aspartate:ammonia ligase (AMP-forming) | ATP + NH3 + L-Aspartate -> PPi + AMP + 2 H+ + L-Asparagine | cytosol | 6.3.1.1, 6.3.5.4 | 1580_._148_._peg_._1930 | -
rxn00508_c: Succinate-semialdehyde:NAD+ oxidoreductase | H2O + NAD + 4-Oxobutanoate -> NADH + Succinate + 2 H+ | cytosol | 1.2.1.16, 1.2.1.24 | 1580_._148_._peg_._275 or 1580_._148_._peg_._380 | -
rxn00113_c: Carbon-dioxide:ammonia ligase (ADP-forming,carbamate-phosphorylating) | H2O + 2 ATP + CO2 + NH3 <-> 2 ADP + Phosphate + 3 H+ + Carbamoylphosphate | cytosol | 6.3.4.16, 6.3.4.16- | 1580_._148_._peg_._596 | -
rxn00278_c: L-Alanine:NAD+ oxidoreductase (deaminating) | H2O + NAD + L-Alanine <-> NADH + NH3 + Pyruvate + H+ | cytosol | 1.4.1.1 | 1580_._148_._peg_._1075 | -